Two-component system - Lysinibacillus sp. MHQ-1
KEGG pathway lym02020
Organism: Lysinibacillus sp. MHQ-1 (Prokaryotes > Bacteria > Bacillati > Bacillota)
The steps and any description are KEGG's general ones. This genome's genes are matched to them by orthology.
Only part of this genome's gene assignments is listed here.
Class: Environmental Information Processing > Signal transduction

Two-component signal transduction systems enable bacteria to sense, respond, and adapt to changes in their environment or in their intracellular state. Each two-component system consists of a sensor protein-histidine kinase (HK) and a response regulator (RR). In the prototypical two-component pathway, the sensor HK phosphorylates its own conserved His residue in response to a signal(s) in the environment. Subsequently, the phosphoryl group of HK is transferred onto a specific Asp residue on the RR. The activated RR can then effect changes in cellular physiology, often by regulating gene expression. Two-component pathways thus often enable cells to sense and respond to stimuli by inducing changes in transcription.

Genes:
- comX (OL548_02180): competence protein ComX [K02253]
- comX (OL548_03560): competence protein ComX [K02253]
- walK (OL548_04955): two-component system, OmpR family, sensor histidine kinase VicK [K07652; EC 2.7.13.3]
